One subsystem of AGORA2 Clostridium difficile NAP07, a genome-scale metabolic model of Clostridium difficile NAP07, version 2.01: 95 reactions and 9 genes.

reaction | equation | compartment | EC | gene rule | PMID
3-oxoacyl-[acyl-carrier-protein] synthase (n-C10:0) | H+ + Malonyl-[acyl-carrier protein] + Octanoyl-ACP (n-C8:0ACP) => 3-Oxodecanoyl-[acyl-carrier protein] + acyl carrier protein + CO2 | cytosol | 2.3.1.41 | 525258.3.peg.3197 and 525258.3.peg.3202 | -
3-oxoacyl-[acyl-carrier-protein] reductase (n-C10:0) | 3-Oxodecanoyl-[acyl-carrier protein] + H+ + NADPH <=> (R)-3-Hydroxydecanoyl-[acyl-carrier protein] + NADP+ | cytosol | 1.1.1.100 | 525258.3.peg.1464 or 525258.3.peg.3199 or 525258.3.peg.3375 | -
3-hydroxyacyl-[acyl-carrier-protein] dehydratase (n-C10:0) | (R)-3-Hydroxydecanoyl-[acyl-carrier protein] => H2O + trans-Dec-2-enoyl-[acyl-carrier protein] | cytosol | 4.2.1.59 | 525258.3.peg.149 | -
10-methyl-undecanoyl-ACPmalonyl-[acyl-carrier-protein] C-acyltransferase (decarboxylating) | 10-methyl-undecanoyl-ACP + H+ + Malonyl-[acyl-carrier protein] => 12-methyl-3-oxo-tridecanoyl-ACP + acyl carrier protein + CO2 | cytosol | 2.3.1.41 | 525258.3.peg.3197 and 525258.3.peg.3202 | -
12-methyl-3-oxo-tridecanoyl-ACPNADP+ oxidoreductase | 12-methyl-3-oxo-tridecanoyl-ACP + H+ + NADPH <=> 12-methyl-3-hydroxy-tridecanoyl-ACP + NADP+ | cytosol | 1.1.1.100 | 525258.3.peg.1464 or 525258.3.peg.3199 or 525258.3.peg.3375 | -
12-methyl-3-hydroxy-tridecanoyl-ACP hydro-lyase | 12-methyl-3-hydroxy-tridecanoyl-ACP => 12-methyl-trans-tridec-2-enoyl-ACP + H2O | cytosol | 4.2.1.59 | 525258.3.peg.149 | -
10-methyl-dodecanoyl-ACPmalonyl-[acyl-carrier-protein] C-acyltransferase (decarboxylating) | 10-methyl-dodecanoyl-ACP + H+ + Malonyl-[acyl-carrier protein] => 12-methyl-3-oxo-tetra-decanoyl-ACP + acyl carrier protein + CO2 | cytosol | 2.3.1.41 | 525258.3.peg.3197 and 525258.3.peg.3202 | -
12-methyl-3-oxo-tetra-decanoyl-ACPNADP+ oxidoreductase | 12-methyl-3-oxo-tetra-decanoyl-ACP + H+ + NADPH <=> 12-methyl-3-hydroxy-tetra-decanoyl-ACP + NADP+ | cytosol | 1.1.1.100 | 525258.3.peg.1464 or 525258.3.peg.3199 or 525258.3.peg.3375 | -
12-methyl-3-hydroxy-tetra-decanoyl-ACP hydro-lyase | 12-methyl-3-hydroxy-tetra-decanoyl-ACP => 12-methyl-trans-tetra-dec-2-enoyl-ACP + H2O | cytosol | 4.2.1.59 | 525258.3.peg.149 | -
11-methyl-dodecanoyl-ACPmalonyl-[acyl-carrier-protein] C-acyltransferase (decarboxylating) | 11-methyl-dodecanoyl-ACP + H+ + Malonyl-[acyl-carrier protein] => 13-methyl-3-oxo-tetra-decanoyl-ACP + acyl carrier protein + CO2 | cytosol | 2.3.1.41 | 525258.3.peg.3197 and 525258.3.peg.3202 | -
13-methyl-3-oxo-tetra-decanoyl-ACPNADP+ oxidoreductase | 13-methyl-3-oxo-tetra-decanoyl-ACP + H+ + NADPH <=> 13-methyl-3-hydroxy-tetra-decanoyl-ACP + NADP+ | cytosol | 1.1.1.100 | 525258.3.peg.1464 or 525258.3.peg.3199 or 525258.3.peg.3375 | -
13-methyl-3-hydroxy-tetra-decanoyl-ACP hydro-lyase | 13-methyl-3-hydroxy-tetra-decanoyl-ACP => 13-methyl-trans-tetra-dec-2-enoyl-ACP + H2O | cytosol | 4.2.1.59 | 525258.3.peg.149 | -
3-oxoacyl-[acyl-carrier-protein] synthase (n-C12:0) | Decanoyl-ACP (n-C10:0ACP) + H+ + Malonyl-[acyl-carrier protein] => 3-Oxododecanoyl-[acyl-carrier protein] + acyl carrier protein + CO2 | cytosol | 2.3.1.41 | 525258.3.peg.3197 and 525258.3.peg.3202 | -
3-oxoacyl-[acyl-carrier-protein] reductase (n-C12:0) | 3-Oxododecanoyl-[acyl-carrier protein] + H+ + NADPH <=> (R)-3-Hydroxydodecanoyl-[acyl-carrier protein] + NADP+ | cytosol | 1.1.1.100 | 525258.3.peg.1464 or 525258.3.peg.3199 or 525258.3.peg.3375 | -
3-hydroxyacyl-[acyl-carrier-protein] dehydratase (n-C12:0) | (R)-3-Hydroxydodecanoyl-[acyl-carrier protein] => H2O + trans-Dodec-2-enoyl-[acyl-carrier protein] | cytosol | 4.2.1.59 | 525258.3.peg.149 | -
12-methyl-tridecanoyl-ACPmalonyl-[acyl-carrier-protein] C-acyltransferase (decarboxylating) | 12-methyl-tridecanoyl-ACP + H+ + Malonyl-[acyl-carrier protein] => 14-methyl-3-oxo-pentadecanoyl-ACP + acyl carrier protein + CO2 | cytosol | 2.3.1.41 | 525258.3.peg.3197 and 525258.3.peg.3202 | -
14-methyl-3-oxo-pentadecanoyl-ACPNADP+ oxidoreductase | 14-methyl-3-oxo-pentadecanoyl-ACP + H+ + NADPH <=> 14-methyl-3-hydroxy-pentadecanoyl-ACP + NADP+ | cytosol | 1.1.1.100 | 525258.3.peg.1464 or 525258.3.peg.3199 or 525258.3.peg.3375 | -
14-methyl-3-hydroxy-pentadecanoyl-ACP hydro-lyase | 14-methyl-3-hydroxy-pentadecanoyl-ACP => 14-methyl-trans-pentadec-2-enoyl-ACP + H2O | cytosol | 4.2.1.59 | 525258.3.peg.149 | -
12-methyl-tetra-decanoyl-ACPmalonyl-[acyl-carrier-protein] C-acyltransferase (decarboxylating) | 12-methyl-tetra-decanoyl-ACP + H+ + Malonyl-[acyl-carrier protein] => 14-methyl-3-oxo-hexa-decanoyl-ACP + acyl carrier protein + CO2 | cytosol | 2.3.1.41 | 525258.3.peg.3197 and 525258.3.peg.3202 | -
14-methyl-3-oxo-hexa-decanoyl-ACPNADP+ oxidoreductase | 14-methyl-3-oxo-hexa-decanoyl-ACP + H+ + NADPH <=> 14-methyl-3-hydroxy-hexa-decanoyl-ACP + NADP+ | cytosol | 1.1.1.100 | 525258.3.peg.1464 or 525258.3.peg.3199 or 525258.3.peg.3375 | -
14-methyl-3-hydroxy-hexa-decanoyl-ACP hydro-lyase | 14-methyl-3-hydroxy-hexa-decanoyl-ACP => 14-methyl-trans-hexa-dec-2-enoyl-ACP + H2O | cytosol | 4.2.1.59 | 525258.3.peg.149 | -
13-methyl-tetra-decanoyl-ACPmalonyl-[acyl-carrier-protein] C-acyltransferase (decarboxylating) | 13-methyl-tetra-decanoyl-ACP + H+ + Malonyl-[acyl-carrier protein] => 15-methyl-3-oxo-hexa-decanoyl-ACP + acyl carrier protein + CO2 | cytosol | 2.3.1.41 | 525258.3.peg.3197 and 525258.3.peg.3202 | -
15-methyl-3-oxo-hexa-decanoyl-ACPNADP+ oxidoreductase | 15-methyl-3-oxo-hexa-decanoyl-ACP + H+ + NADPH <=> 15-methyl-3-hydroxy-hexa-decanoyl-ACP + NADP+ | cytosol | 1.1.1.100 | 525258.3.peg.1464 or 525258.3.peg.3199 or 525258.3.peg.3375 | -
15-methyl-3-hydroxy-hexa-decanoyl-ACP hydro-lyase | 15-methyl-3-hydroxy-hexa-decanoyl-ACP => 15-methyl-trans-hexa-dec-2-enoyl-ACP + H2O | cytosol | 4.2.1.59 | 525258.3.peg.149 | -
3-oxoacyl-[acyl-carrier-protein] synthase (n-C14:0) | Dodecanoyl-ACP (n-C12:0ACP) + H+ + Malonyl-[acyl-carrier protein] => 3-Oxotetradecanoyl-[acyl-carrier protein] + acyl carrier protein + CO2 | cytosol | 2.3.1.41 | 525258.3.peg.3197 and 525258.3.peg.3202 | -
3-oxoacyl-[acyl-carrier-protein] reductase (n-C14:0) | 3-Oxotetradecanoyl-[acyl-carrier protein] + H+ + NADPH <=> (R)-3-Hydroxytetradecanoyl-[acyl-carrier protein] + NADP+ | cytosol | 1.1.1.100 | 525258.3.peg.1464 or 525258.3.peg.3199 or 525258.3.peg.3375 | -
3-hydroxyacyl-[acyl-carrier-protein] dehydratase (n-C14:0) | (R)-3-Hydroxytetradecanoyl-[acyl-carrier protein] => H2O + trans-Tetradec-2-enoyl-[acyl-carrier protein] | cytosol | 4.2.1.59 | 525258.3.peg.149 | -
3-oxoacyl-[acyl-carrier-protein] synthase (n-C16:0) | H+ + Malonyl-[acyl-carrier protein] + Myristoyl-ACP (n-C14:0ACP) => 3-Oxohexadecanoyl-[acyl-carrier protein] + acyl carrier protein + CO2 | cytosol | 2.3.1.41 | 525258.3.peg.3197 and 525258.3.peg.3202 | -
3-oxoacyl-[acyl-carrier-protein] reductase (n-C16:0) | 3-Oxohexadecanoyl-[acyl-carrier protein] + H+ + NADPH <=> R-3-hydroxypalmitoyl-[acyl-carrier protein] + NADP+ | cytosol | 1.1.1.100 | 525258.3.peg.1464 or 525258.3.peg.3199 or 525258.3.peg.3375 | -
3-hydroxyacyl-[acyl-carrier-protein] dehydratase (n-C16:0) | R-3-hydroxypalmitoyl-[acyl-carrier protein] => H2O + trans-Hexadec-2-enoyl-[acyl-carrier protein] | cytosol | 4.2.1.59 | 525258.3.peg.149 | -
3-oxoacyl-[acyl-carrier-protein] synthase (n-C18:0) | H+ + Malonyl-[acyl-carrier protein] + Palmitoyl-ACP (n-C16:0ACP) => 3-Oxooctadecanoyl-[acyl-carrier protein] + acyl carrier protein + CO2 | cytosol | 2.3.1.41 | 525258.3.peg.3197 and 525258.3.peg.3202 | -
3-oxoacyl-[acyl-carrier-protein] reductase (n-C18:0) | 3-Oxooctadecanoyl-[acyl-carrier protein] + H+ + NADPH <=> (R)-3-Hydroxyoctadecanoyl-[acyl-carrier protein] + NADP+ | cytosol | 1.1.1.100 | 525258.3.peg.1464 or 525258.3.peg.3199 or 525258.3.peg.3375 | -
3-hydroxyacyl-[acyl-carrier-protein] dehydratase (n-C18:0) | (R)-3-Hydroxyoctadecanoyl-[acyl-carrier protein] => H2O + trans-octadec-2-enoyl-[acyl-carrier protein] | cytosol | 4.2.1.59 | 525258.3.peg.149 | -
2-methylpropionyl-ACPmalonyl-[acyl-carrier-protein] C-acyltransferase (decarboxylating) | 2-methylpropionyl-ACP,isobutyryl-ACP + H+ + Malonyl-[acyl-carrier protein] => 4-methyl-3-oxo-pentanoyl-ACP + acyl carrier protein + CO2 | cytosol | 2.3.1.41 | 525258.3.peg.3197 and 525258.3.peg.3202 | -
4-methyl-3-oxo-pentanoyl-ACPNADP+ oxidoreductase | 4-methyl-3-oxo-pentanoyl-ACP + H+ + NADPH <=> 4-methyl-3-hydroxy-pentanoyl-ACP + NADP+ | cytosol | 1.1.1.100 | 525258.3.peg.1464 or 525258.3.peg.3199 or 525258.3.peg.3375 | -
4-methyl-3-hydroxy-pentanoyl-ACP hydro-lyase | 4-methyl-3-hydroxy-pentanoyl-ACP => 4-methyl-trans-pent-2-enoyl-ACP + H2O | cytosol | 4.2.1.59 | 525258.3.peg.149 | -
3-methylbutanoyl-ACPmalonyl-[acyl-carrier-protein] C-acyltransferase (decarboxylating) | 3-methylbutanoyl-ACP,isovaleryl-ACP + H+ + Malonyl-[acyl-carrier protein] => 5-methyl-3-oxo-hexanoyl-ACP + acyl carrier protein + CO2 | cytosol | 2.3.1.41 | 525258.3.peg.3197 and 525258.3.peg.3202 | -
5-methyl-3-oxo-hexanoyl-ACPNADP+ oxidoreductase | 5-methyl-3-oxo-hexanoyl-ACP + H+ + NADPH <=> 5-methyl-3-hydroxy-hexanoyl-ACP + NADP+ | cytosol | 1.1.1.100 | 525258.3.peg.1464 or 525258.3.peg.3199 or 525258.3.peg.3375 | -
5-methyl-3-hydroxy-hexanoyl-ACP hydro-lyase | 5-methyl-3-hydroxy-hexanoyl-ACP => 5-methyl-trans-hex-2-enoyl-ACP + H2O | cytosol | 4.2.1.59 | 525258.3.peg.149 | -
4-methyl-3-oxo-hexanoyl-ACPmalonyl-[acyl-carrier-protein] C-acyltransferase (decarboxylating) | 2-methylbutanoyl-ACP,2-methylbutyryl-ACP + H+ + Malonyl-[acyl-carrier protein] => 4-methyl-3-oxo-hexanoyl-ACP + acyl carrier protein + CO2 | cytosol | 2.3.1.41 | 525258.3.peg.3197 and 525258.3.peg.3202 | -
4-methyl-3-oxo-hexanoyl-ACPNADP+ oxidoreductase | 4-methyl-3-oxo-hexanoyl-ACP + H+ + NADPH <=> 4-methyl-3-hydroxy-hexanoyl-ACP + NADP+ | cytosol | 1.1.1.100 | 525258.3.peg.1464 or 525258.3.peg.3199 or 525258.3.peg.3375 | -
4-methyl-3-hydroxy-hexanoyl-ACP hydro-lyase | 4-methyl-3-hydroxy-hexanoyl-ACP => 4-methyl-trans-hex-2-enoyl-ACP + H2O | cytosol | 4.2.1.59 | 525258.3.peg.149 | -
4-methyl-pentanoyl-ACPmalonyl-[acyl-carrier-protein] C-acyltransferase (decarboxylating) | 4-methyl-pentanoyl-ACP + H+ + Malonyl-[acyl-carrier protein] => 6-methyl-3-oxo-heptanoyl-ACP + acyl carrier protein + CO2 | cytosol | 2.3.1.41 | 525258.3.peg.3197 and 525258.3.peg.3202 | -
6-methyl-3-oxo-heptanoyl-ACPNADP+ oxidoreductase | 6-methyl-3-oxo-heptanoyl-ACP + H+ + NADPH <=> 6-methyl-3-hydroxy-heptanoyl-ACP + NADP+ | cytosol | 1.1.1.100 | 525258.3.peg.1464 or 525258.3.peg.3199 or 525258.3.peg.3375 | -
6-methyl-3-hydroxy-heptanoyl-ACP hydro-lyase | 6-methyl-3-hydroxy-heptanoyl-ACP => 6-methyl-trans-hept-2-enoyl-ACP + H2O | cytosol | 4.2.1.59 | 525258.3.peg.149 | -
4-methyl-hexanoyl-ACPmalonyl-[acyl-carrier-protein] C-acyltransferase (decarboxylating) | 4-methyl-hexanoyl-ACP + H+ + Malonyl-[acyl-carrier protein] => 6-methyl-3-oxo-octanoyl-ACP + acyl carrier protein + CO2 | cytosol | 2.3.1.41 | 525258.3.peg.3197 and 525258.3.peg.3202 | -
6-methyl-3-oxo-octanoyl-ACPNADP+ oxidoreductase | 6-methyl-3-oxo-octanoyl-ACP + H+ + NADPH <=> 6-methyl-3-hydroxy-octanoyl-ACP + NADP+ | cytosol | 1.1.1.100 | 525258.3.peg.1464 or 525258.3.peg.3199 or 525258.3.peg.3375 | -
6-methyl-3-hydroxy-octanoyl-ACP hydro-lyase | 6-methyl-3-hydroxy-octanoyl-ACP => 6-methyl-trans-oct-2-enoyl-ACP + H2O | cytosol | 4.2.1.59 | 525258.3.peg.149 | -
5-methyl-hexanoyl-ACPmalonyl-[acyl-carrier-protein] C-acyltransferase (decarboxylating) | 5-methyl-hexanoyl-ACP + H+ + Malonyl-[acyl-carrier protein] => 7-methyl-3-oxo-octanoyl-ACP + acyl carrier protein + CO2 | cytosol | 2.3.1.41 | 525258.3.peg.3197 and 525258.3.peg.3202 | -
7-methyl-3-oxo-octanoyl-ACPNADP+ oxidoreductase | 7-methyl-3-oxo-octanoyl-ACP + H+ + NADPH <=> 7-methyl-3-hydroxy-octanoyl-ACP + NADP+ | cytosol | 1.1.1.100 | 525258.3.peg.1464 or 525258.3.peg.3199 or 525258.3.peg.3375 | -
7-methyl-3-hydroxy-octanoyl-ACP hydro-lyase | 7-methyl-3-hydroxy-octanoyl-ACP => 7-methyl-trans-oct-2-enoyl-ACP + H2O | cytosol | 4.2.1.59 | 525258.3.peg.149 | -
3-oxoacyl-[acyl-carrier-protein] synthase (n-C6:0) | Butyryl-ACP (n-C4:0ACP) + H+ + Malonyl-[acyl-carrier protein] => 3-Oxohexanoyl-[acyl-carrier protein] + acyl carrier protein + CO2 | cytosol | 2.3.1.41 | 525258.3.peg.3197 and 525258.3.peg.3202 | -
3-oxoacyl-[acyl-carrier-protein] reductase (n-C6:0) | 3-Oxohexanoyl-[acyl-carrier protein] + H+ + NADPH <=> (R)-3-Hydroxyhexanoyl-[acyl-carrier protein] + NADP+ | cytosol | 1.1.1.100 | 525258.3.peg.1464 or 525258.3.peg.3199 or 525258.3.peg.3375 | -
3-hydroxyacyl-[acyl-carrier-protein] dehydratase (n-C6:0) | (R)-3-Hydroxyhexanoyl-[acyl-carrier protein] => H2O + trans-Hex-2-enoyl-[acyl-carrier protein] | cytosol | 4.2.1.59 | 525258.3.peg.149 | -
6-methyl-heptanoyl-ACPmalonyl-[acyl-carrier-protein] C-acyltransferase (decarboxylating) | 6-methyl-heptanoyl-ACP + H+ + Malonyl-[acyl-carrier protein] => 8-methyl-3-oxo-nonanoyl-ACP + acyl carrier protein + CO2 | cytosol | 2.3.1.41 | 525258.3.peg.3197 and 525258.3.peg.3202 | -
8-methyl-3-oxo-nonanoyl-ACPNADP+ oxidoreductase | 8-methyl-3-oxo-nonanoyl-ACP + H+ + NADPH <=> 8-methyl-3-hydroxy-nonanoyl-ACP + NADP+ | cytosol | 1.1.1.100 | 525258.3.peg.1464 or 525258.3.peg.3199 or 525258.3.peg.3375 | -
8-methyl-3-hydroxy-nonanoyl-ACP hydro-lyase | 8-methyl-3-hydroxy-nonanoyl-ACP => 8-methyl-trans-non-2-enoyl-ACP + H2O | cytosol | 4.2.1.59 | 525258.3.peg.149 | -
6-methyl-octanoyl-ACPmalonyl-[acyl-carrier-protein] C-acyltransferase (decarboxylating) | 6-methyl-octanoyl-ACP + H+ + Malonyl-[acyl-carrier protein] => 8-methyl-3-oxo-decanoyl-ACP + acyl carrier protein + CO2 | cytosol | 2.3.1.41 | 525258.3.peg.3197 and 525258.3.peg.3202 | -
8-methyl-3-oxo-decanoyl-ACPNADP+ oxidoreductase | 8-methyl-3-oxo-decanoyl-ACP + H+ + NADPH <=> 8-methyl-3-hydroxy-decanoyl-ACP + NADP+ | cytosol | 1.1.1.100 | 525258.3.peg.1464 or 525258.3.peg.3199 or 525258.3.peg.3375 | -
8-methyl-3-hydroxy-decanoyl-ACP hydro-lyase | 8-methyl-3-hydroxy-decanoyl-ACP => 8-methyl-trans-dec-2-enoyl-ACP + H2O | cytosol | 4.2.1.59 | 525258.3.peg.149 | -
7-methyl-octanoyl-ACPmalonyl-[acyl-carrier-protein] C-acyltransferase (decarboxylating) | 7-methyl-octanoyl-ACP + H+ + Malonyl-[acyl-carrier protein] => 9-methyl-3-oxo-decanoyl-ACP + acyl carrier protein + CO2 | cytosol | 2.3.1.41 | 525258.3.peg.3197 and 525258.3.peg.3202 | -
9-methyl-3-oxo-decanoyl-ACPNADP+ oxidoreductase | 9-methyl-3-oxo-decanoyl-ACP + H+ + NADPH <=> 9-methyl-3-hydroxy-decanoyl-ACP + NADP+ | cytosol | 1.1.1.100 | 525258.3.peg.1464 or 525258.3.peg.3199 or 525258.3.peg.3375 | -
9-methyl-3-hydroxy-decanoyl-ACP hydro-lyase | 9-methyl-3-hydroxy-decanoyl-ACP => 9-methyl-trans-dec-2-enoyl-ACP + H2O | cytosol | 4.2.1.59 | 525258.3.peg.149 | -
3-oxoacyl-[acyl-carrier-protein] synthase (n-C8:0) | H+ + Hexanoyl-ACP (n-C6:0ACP) + Malonyl-[acyl-carrier protein] => 3-Oxooctanoyl-[acyl-carrier protein] + acyl carrier protein + CO2 | cytosol | 2.3.1.41 | 525258.3.peg.3197 and 525258.3.peg.3202 | -
3-oxoacyl-[acyl-carrier-protein] reductase (n-C8:0) | 3-Oxooctanoyl-[acyl-carrier protein] + H+ + NADPH <=> (R)-3-Hydroxyoctanoyl-[acyl-carrier protein] + NADP+ | cytosol | 1.1.1.100 | 525258.3.peg.1464 or 525258.3.peg.3199 or 525258.3.peg.3375 | -
3-hydroxyacyl-[acyl-carrier-protein] dehydratase (n-C8:0) | (R)-3-Hydroxyoctanoyl-[acyl-carrier protein] => H2O + trans-Oct-2-enoyl-[acyl-carrier protein] | cytosol | 4.2.1.59 | 525258.3.peg.149 | -
8-methyl-decanoyl-ACPmalonyl-[acyl-carrier-protein] C-acyltransferase (decarboxylating) | 8-methyl-decanoyl-ACP + H+ + Malonyl-[acyl-carrier protein] => 10-methyl-3-oxo-dodecanoyl-ACP + acyl carrier protein + CO2 | cytosol | 2.3.1.41 | 525258.3.peg.3197 and 525258.3.peg.3202 | -
10-methyl-3-oxo-dodecanoyl-ACPNADP+ oxidoreductase | 10-methyl-3-oxo-dodecanoyl-ACP + H+ + NADPH <=> 10-methyl-3-hydroxy-dodecanoyl-ACP + NADP+ | cytosol | 1.1.1.100 | 525258.3.peg.1464 or 525258.3.peg.3199 or 525258.3.peg.3375 | -
10-methyl-3-hydroxy-dodecanoyl-ACP hydro-lyase | 10-methyl-3-hydroxy-dodecanoyl-ACP => 10-methyl-trans-dodec-2-enoyl-ACP + H2O | cytosol | 4.2.1.59 | 525258.3.peg.149 | -
8-methyl-nonanoyl-ACPmalonyl-[acyl-carrier-protein] C-acyltransferase (decarboxylating) | 8-methyl-nonanoyl-ACP + H+ + Malonyl-[acyl-carrier protein] => 10-methyl-3-oxo-undecanoyl-ACP + acyl carrier protein + CO2 | cytosol | 2.3.1.41 | 525258.3.peg.3197 and 525258.3.peg.3202 | -
10-methyl-3-oxo-undecanoyl-ACPNADP+ oxidoreductase | 10-methyl-3-oxo-undecanoyl-ACP + H+ + NADPH <=> 10-methyl-3-hydroxy-undecanoyl-ACP + NADP+ | cytosol | 1.1.1.100 | 525258.3.peg.1464 or 525258.3.peg.3199 or 525258.3.peg.3375 | -
10-methyl-3-hydroxy-undecanoyl-ACP hydro-lyase | 10-methyl-3-hydroxy-undecanoyl-ACP => 10-methyl-trans-undec-2-enoyl-ACP + H2O | cytosol | 4.2.1.59 | 525258.3.peg.149 | -
9-methyl-decanoyl-ACPmalonyl-[acyl-carrier-protein] C-acyltransferase (decarboxylating) | 9-methyl-decanoyl-ACP + H+ + Malonyl-[acyl-carrier protein] => 11-methyl-3-oxo-dodecanoyl-ACP + acyl carrier protein + CO2 | cytosol | 2.3.1.41 | 525258.3.peg.3197 and 525258.3.peg.3202 | -
11-methyl-3-oxo-dodecanoyl-ACPNADP+ oxidoreductase | 11-methyl-3-oxo-dodecanoyl-ACP + H+ + NADPH <=> 11-methyl-3-hydroxy-dodecanoyl-ACP + NADP+ | cytosol | 1.1.1.100 | 525258.3.peg.1464 or 525258.3.peg.3199 or 525258.3.peg.3375 | -
11-methyl-3-hydroxy-dodecanoyl-ACP hydro-lyase | 11-methyl-3-hydroxy-dodecanoyl-ACP => 11-methyl-trans-dodec-2-enoyl-ACP + H2O | cytosol | 4.2.1.59 | 525258.3.peg.149 | -
3-hydroxyacyl-CoA dehydratase (3-hydroxyisobutyryl-CoA) | 2-Methylprop-2-enoyl-CoA + H2O => (S)-3-Hydroxyisobutyryl-CoA | cytosol | 4.2.1.17 | - | -
3-hydroxyacyl-CoA ((R)-3-hydroxybutanoyl-CoA) | (R)-3-hydroxybutanoyl-CoA(4-) <=> crotonoyl-CoA(4-) + H2O | cytosol | 4.2.1.55 | 525258.3.peg.2034 or 525258.3.peg.3308 | -
3-hydroxyacyl-CoA dehydratase (3-hydroxybutanoyl-CoA) | (S)-3-hydroxybutanoyl-CoA(4-) <=> crotonoyl-CoA(4-) + H2O | cytosol | 4.2.1.17 | - | -
2-Methylprop-2-enoyl-CoA (2-Methylbut-2-enoyl-CoA) | 2-methylcrotonoyl-CoA(4-) + H2O <=> (2S,3S)-3-hydroxy-2-methylbutanoyl-CoA(4-) | cytosol | 4.2.1.17 | - | -
3-hydroxyacyl-CoA dehydrogenase (2-Methylacetoacetyl-CoA) | (2S,3S)-3-hydroxy-2-methylbutanoyl-CoA(4-) + NAD+ <=> 2-methylacetoacetyl-CoA(4-) + H+ + NADH | cytosol | 1.1.1.35 | - | -
fatty-acid--CoA ligase (tetradecanoate) | ATP + CoA + tetradecanoate (n-C14:0) <=> AMP + Diphosphate + Tetradecanoyl-CoA (n-C14:0CoA) | cytosol | - | 525258.3.peg.1156 | -
C160 Fatty Acid Activation | ATP + CoA + Hexadecanoate (n-C16:0) => AMP + Palmitoyl-CoA (n-C16:0CoA) + Diphosphate | cytosol | 6.2.1.3 | 525258.3.peg.1156 | -
Fatty-Acid- Coenzyme A Ligase (Hexadecenoate) | ATP + CoA + Hexadecenoate (n-C16:1) <=> AMP + Hexadecenoyl-CoA (n-C16:1CoA) + Diphosphate | cytosol | - | 525258.3.peg.1156 | -
C180 Fatty Acid Activation | ATP + CoA + octadecanoate (n-C18:0) => AMP + Diphosphate + Stearoyl-CoA (n-C18:0CoA) | cytosol | 6.2.1.3 | 525258.3.peg.1156 | -
C181 Fatty Acid Activation | ATP + CoA + octadecenoate (n-C18:1) => AMP + Octadecenoyl-CoA (n-C18:1CoA) + Diphosphate | cytosol | 6.2.1.3 | 525258.3.peg.1156 | -
fatty-acid--CoA ligase (ANTEISO15) | ATP + CoA + Fatty acid (Anteiso-C15:0) <=> fa4coa,Anteiso-C15:0 CoA Anteisopentadecanoyl-CoA + AMP + Diphosphate | cytosol | 6.2.1.3 | 525258.3.peg.1156 | -
fatty-acid--CoA ligase (ANTEISO17) | ATP + CoA + Fatty acid (Anteiso-C17:0) <=> fa12coa,Anteiso-C17:0 CoA Anteisoheptadecanoyl-CoA + AMP + Diphosphate | cytosol | 6.2.1.3 | 525258.3.peg.1156 | -
fatty-acid--CoA ligase (ISO14) | ATP + CoA + Fatty acid (Iso-C14:0) <=> AMP + fa1coa,Iso-C14:0 CoA Isotetradecanoyl-CoA + Diphosphate | cytosol | 6.2.1.3 | 525258.3.peg.1156 | -
fatty-acid--CoA ligase (ISO15) | ATP + CoA + Fatty acid (Iso-C15:0) <=> AMP + fa3coa,Iso-C15:0 CoA Isopentadecanoyl-CoA + Diphosphate | cytosol | 6.2.1.3 | 525258.3.peg.1156 | -
fatty-acid--CoA ligase (ISO16) | ATP + CoA + Fatty acid (iso-C16:0) <=> AMP + fa6coa,Iso-C16:0 CoA Isohexadecanoyl-CoA + Diphosphate | cytosol | 6.2.1.3 | 525258.3.peg.1156 | -
fatty-acid--CoA ligase (ISO17) | ATP + CoA + Fatty acid (Iso-C17:0) <=> AMP + fa11coa, Iso-C17:0 CoA Isoheptadecanoyl-CoA + Diphosphate | cytosol | 6.2.1.3 | 525258.3.peg.1156 | -
3-hydroxyacyl-CoA dehydrogenase (acetoacetyl-CoA) | Acetoacetyl-CoA + H+ + NADH <=> (S)-3-hydroxybutanoyl-CoA(4-) + NAD+ | cytosol | 1.1.1.35 | - | -
beta-ketoacyl-ACP synthase | Acetyl-ACP + H+ + Malonyl-[acyl-carrier protein] => acyl carrier protein + Acetoacetyl-ACP + CO2 | cytosol | 2.3.1.41 | 525258.3.peg.3197 and 525258.3.peg.3202 | -
3-oxoacyl-[acyl-carrier-protein] reductase (n-C4:0) | Acetoacetyl-ACP + H+ + NADPH <=> (3R)-3-Hydroxyacyl-[acyl-carrier protein] + NADP+ | cytosol | 1.1.1.100 | 525258.3.peg.1464 or 525258.3.peg.3199 or 525258.3.peg.3375 | -
3-hydroxyacyl-[acyl-carrier-protein] dehydratase (n-C4:0) | (3R)-3-Hydroxyacyl-[acyl-carrier protein] => But-2-enoyl-[acyl-carrier protein] + H2O | cytosol | 4.2.1.59 | 525258.3.peg.149 | -

Genes: 525258.3.peg.149, 525258.3.peg.1464, 525258.3.peg.3199, 525258.3.peg.3375, 525258.3.peg.3197, 525258.3.peg.3202, 525258.3.peg.2034, 525258.3.peg.3308, 525258.3.peg.1156

Subsystem: Fatty acid synthesis